One subsystem of 168.12 (emmamglass/PATHGENN), a genome-scale metabolic model of Treponema pallidum subsp. pertenue: 3 reactions and 2 genes.
The model file names no subsystems; reactions are grouped by the subsystem or pathway that their identifiers have in BiGG, VMH, KEGG or MetaCyc, so a group may be only a fragment of its pathway.
Gene identifiers with a prefix, such as pstg:E8M01_18255, appear to be sequence matches in KEGG and can belong to other species.

1. vanillin:NAD oxidoreductase, EC 1.2.1.67
   Vanillin + H2O + NAD ⇌ Vanillate + NADH + 2 H+  (cytosol)
   Genes: pstg:E8M01_18255

2. Acylamide aminohydrolase, EC 3.5.1.4
   Benzamide + H2O → Benzoate + NH3  (cytosol)
   Genes: vei:Veis_0353

3. rxn03882, EC 6.4.1.-
   Phenylphosphate + H2O + CO2 → 4-Hydroxybenzoate + Phosphate + H+  (cytosol)

Subsystem: Aminobenzoate degradation